One subsystem of EMBL GEMs Lactobacillus brevis ATCC 367, a genome-scale metabolic model of Lactobacillus brevis ATCC 367: 101 reactions and 27 genes.
The model file names no subsystems; reactions are grouped by the subsystem or pathway that their identifiers have in BiGG, VMH, KEGG or MetaCyc, so a group may be only a fragment of its pathway.

1. 3-oxoacyl-[acyl-carrier-protein] reductase (n-C4:0), EC 1.1.1.100
   Acetoacetyl-ACP + H+ + NADPH <=> (3R)-3-Hydroxyacyl-[acyl-carrier protein] + NADP+  (cytosol)
   Genes: DQN51_RS05355 [WP_011667657_1] or WP_011667914.1 or WP_011668877.1

2. 3-hydroxyacyl-[acyl-carrier-protein] dehydratase (n-C4:0), EC 4.2.1.58
   (3R)-3-Hydroxyacyl-[acyl-carrier protein] => But-2-enoyl-[acyl-carrier protein] + H2O  (cytosol)
   Genes: WP_011667662.1

3. Enoyl-[acyl-carrier-protein] reductase (NADH) (n-C4:0), EC 2.3.1.-
   But-2-enoyl-[acyl-carrier protein] + H+ + NADH => Butyryl-ACP (n-C4:0ACP) + NAD+  (cytosol)
   Genes: WP_011667650.1

4. 3-oxoacyl-[acyl-carrier-protein] synthase (n-C6:0), EC 2.3.1.86
   Butyryl-ACP (n-C4:0ACP) + H+ + Malonyl-[acyl-carrier protein] => 3-Oxohexanoyl-[acyl-carrier protein] + Acyl carrier protein + CO2  (cytosol)
   Genes: WP_011667656.1 or WP_011667660.1

5. 3-oxoacyl-[acyl-carrier-protein] reductase (n-C6:0), EC 2.3.1.86
   3-Oxohexanoyl-[acyl-carrier protein] + H+ + NADPH <=> (R)-3-Hydroxyhexanoyl-[acyl-carrier protein] + NADP+  (cytosol)
   Genes: DQN51_RS05355 [WP_011667657_1] or WP_011667914.1 or WP_011668877.1

6. 3-hydroxyacyl-[acyl-carrier-protein] dehydratase (n-C6:0), EC 4.2.1.59
   (R)-3-Hydroxyhexanoyl-[acyl-carrier protein] => H2O + Trans-Hex-2-enoyl-[acyl-carrier protein]  (cytosol)
   Genes: WP_011667662.1

7. Enoyl-[acyl-carrier-protein] reductase (NADH) (n-C6:0), EC 2.3.1.-
   H+ + NADH + Trans-Hex-2-enoyl-[acyl-carrier protein] => Hexanoyl-ACP (n-C6:0ACP) + NAD+  (cytosol)
   Genes: WP_011667650.1

8. 3-oxoacyl-[acyl-carrier-protein] synthase (n-C8:0), EC 2.3.1.86
   H+ + Hexanoyl-ACP (n-C6:0ACP) + Malonyl-[acyl-carrier protein] => 3-Oxooctanoyl-[acyl-carrier protein] + Acyl carrier protein + CO2  (cytosol)
   Genes: WP_011667656.1 or WP_011667660.1

9. 3-oxoacyl-[acyl-carrier-protein] reductase (n-C8:0), EC 2.3.1.86
   3-Oxooctanoyl-[acyl-carrier protein] + H+ + NADPH <=> (R)-3-Hydroxyoctanoyl-[acyl-carrier protein] + NADP+  (cytosol)
   Genes: DQN51_RS05355 [WP_011667657_1] or WP_011667914.1 or WP_011668877.1

10. 3-hydroxyacyl-[acyl-carrier-protein] dehydratase (n-C8:0), EC 4.2.1.59
   (R)-3-Hydroxyoctanoyl-[acyl-carrier protein] => H2O + Trans-Oct-2-enoyl-[acyl-carrier protein]  (cytosol)
   Genes: WP_011667662.1

11. Enoyl-[acyl-carrier-protein] reductase (NADH) (n-C8:0), EC 2.3.1.-
   H+ + NADH + Trans-Oct-2-enoyl-[acyl-carrier protein] => NAD+ + Octanoyl-ACP (n-C8:0ACP)  (cytosol)
   Genes: WP_011667650.1

12. 3-oxoacyl-[acyl-carrier-protein] synthase (n-C10:0), EC 2.3.1.86
   H+ + Malonyl-[acyl-carrier protein] + Octanoyl-ACP (n-C8:0ACP) => 3-Oxodecanoyl-[acyl-carrier protein] + Acyl carrier protein + CO2  (cytosol)
   Genes: WP_011667656.1 or WP_011667660.1

13. 3-oxoacyl-[acyl-carrier-protein] reductase (n-C10:0), EC 2.3.1.86
   3-Oxodecanoyl-[acyl-carrier protein] + H+ + NADPH <=> (R)-3-Hydroxydecanoyl-[acyl-carrier protein] + NADP+  (cytosol)
   Genes: DQN51_RS05355 [WP_011667657_1] or WP_011667914.1 or WP_011668877.1

14. 3-hydroxyacyl-[acyl-carrier-protein] dehydratase (n-C10:0), EC 4.2.1.59
   (R)-3-Hydroxydecanoyl-[acyl-carrier protein] => H2O + Trans-Dec-2-enoyl-[acyl-carrier protein]  (cytosol)
   Genes: WP_011667662.1

15. Enoyl-[acyl-carrier-protein] reductase (NADH) (n-C10:0), EC 2.3.1.-
   H+ + NADH + Trans-Dec-2-enoyl-[acyl-carrier protein] => Decanoyl-ACP (n-C10:0ACP) + NAD+  (cytosol)
   Genes: WP_011667650.1

16. 3-oxoacyl-[acyl-carrier-protein] synthase (n-C12:0), EC 2.3.1.86
   Decanoyl-ACP (n-C10:0ACP) + H+ + Malonyl-[acyl-carrier protein] => 3-Oxododecanoyl-[acyl-carrier protein] + Acyl carrier protein + CO2  (cytosol)
   Genes: WP_011667656.1 or WP_011667660.1

17. 3-oxoacyl-[acyl-carrier-protein] reductase (n-C12:0), EC 2.3.1.86
   3-Oxododecanoyl-[acyl-carrier protein] + H+ + NADPH <=> (R)-3-Hydroxydodecanoyl-[acyl-carrier protein] + NADP+  (cytosol)
   Genes: DQN51_RS05355 [WP_011667657_1] or WP_011667914.1 or WP_011668877.1

18. 3-hydroxyacyl-[acyl-carrier-protein] dehydratase (n-C12:0), EC 4.2.1.59
   (R)-3-Hydroxydodecanoyl-[acyl-carrier protein] => H2O + Trans-Dodec-2-enoyl-[acyl-carrier protein]  (cytosol)
   Genes: WP_011667662.1

19. Enoyl-[acyl-carrier-protein] reductase (NADH) (n-C12:0), EC 2.3.1.-
   H+ + NADH + Trans-Dodec-2-enoyl-[acyl-carrier protein] => Dodecanoyl-ACP (n-C12:0ACP) + NAD+  (cytosol)
   Genes: WP_011667650.1

20. 3-oxoacyl-[acyl-carrier-protein] synthase (n-C14:0), EC 2.3.1.86
   Dodecanoyl-ACP (n-C12:0ACP) + H+ + Malonyl-[acyl-carrier protein] => 3-Oxotetradecanoyl-[acyl-carrier protein] + Acyl carrier protein + CO2  (cytosol)
   Genes: WP_011667656.1 or WP_011667660.1

21. 3-oxoacyl-[acyl-carrier-protein] reductase (n-C14:0), EC 2.3.1.86
   3-Oxotetradecanoyl-[acyl-carrier protein] + H+ + NADPH <=> (R)-3-Hydroxytetradecanoyl-[acyl-carrier protein] + NADP+  (cytosol)
   Genes: DQN51_RS05355 [WP_011667657_1] or WP_011667914.1 or WP_011668877.1

22. 3-hydroxyacyl-[acyl-carrier-protein] dehydratase (n-C14:0), EC 4.2.1.59
   (R)-3-Hydroxytetradecanoyl-[acyl-carrier protein] => H2O + Trans-Tetradec-2-enoyl-[acyl-carrier protein]  (cytosol)
   Genes: WP_011667662.1

23. Enoyl-[acyl-carrier-protein] reductase (NADH) (n-C14:0), EC 2.3.1.-
   H+ + NADH + Trans-Tetradec-2-enoyl-[acyl-carrier protein] => Myristoyl-ACP (n-C14:0ACP) + NAD+  (cytosol)
   Genes: WP_011667650.1

24. 3-oxoacyl-[acyl-carrier-protein] synthase (n-C16:0), EC 2.3.1.86
   H+ + Malonyl-[acyl-carrier protein] + Myristoyl-ACP (n-C14:0ACP) => 3-Oxohexadecanoyl-[acyl-carrier protein] + Acyl carrier protein + CO2  (cytosol)
   Genes: WP_011667656.1 or WP_011667660.1

25. 3-oxoacyl-[acyl-carrier-protein] reductase (n-C16:0), EC 2.3.1.86
   3-Oxohexadecanoyl-[acyl-carrier protein] + H+ + NADPH <=> R-3-hydroxypalmitoyl-[acyl-carrier protein] + NADP+  (cytosol)
   Genes: DQN51_RS05355 [WP_011667657_1] or WP_011667914.1 or WP_011668877.1

26. 3-hydroxyacyl-[acyl-carrier-protein] dehydratase (n-C16:0), EC 4.2.1.59
   R-3-hydroxypalmitoyl-[acyl-carrier protein] => H2O + Trans-Hexadec-2-enoyl-[acyl-carrier protein]  (cytosol)
   Genes: WP_011667662.1

27. Enoyl-[acyl-carrier-protein] reductase (NADH) (n-C16:0), EC 1.3.1.9
   H+ + NADH + Trans-Hexadec-2-enoyl-[acyl-carrier protein] => NAD+ + Palmitoyl-ACP (n-C16:0ACP)  (cytosol)
   Genes: WP_011667650.1

28. 3-oxoacyl-[acyl-carrier-protein] synthase (n-C18:0), EC 2.3.1.41
   H+ + Malonyl-[acyl-carrier protein] + Palmitoyl-ACP (n-C16:0ACP) => 3-Oxooctadecanoyl-[acyl-carrier protein] + Acyl carrier protein + CO2  (cytosol)
   Genes: WP_011667656.1 or WP_011667660.1

29. 3-oxoacyl-[acyl-carrier-protein] reductase (n-C18:0), EC 1.1.1.100
   3-Oxooctadecanoyl-[acyl-carrier protein] + H+ + NADPH <=> (R)-3-Hydroxyoctadecanoyl-[acyl-carrier protein] + NADP+  (cytosol)
   Genes: DQN51_RS05355 [WP_011667657_1] or WP_011667914.1 or WP_011668877.1

30. 3-hydroxyacyl-[acyl-carrier-protein] dehydratase (n-C18:0), EC 4.2.1.61
   (R)-3-Hydroxyoctadecanoyl-[acyl-carrier protein] => H2O + Trans-octadec-2-enoyl-[acyl-carrier protein]  (cytosol)
   Genes: WP_011667662.1

31. Enoyl-[acyl-carrier-protein] reductase (NADH) (n-C18:0), EC 1.3.1.9
   H+ + NADH + Trans-octadec-2-enoyl-[acyl-carrier protein] => NAD+ + Octadecanoyl-ACP (n-C18:0ACP)  (cytosol)
   Genes: WP_011667650.1

32. Enoyl-[acyl-carrier-protein] reductase (NADPH) (n-C18:0), EC 1.3.1.10
   H+ + NADPH + Trans-octadec-2-enoyl-[acyl-carrier protein] => NADP+ + Octadecanoyl-ACP (n-C18:0ACP)  (cytosol)
   Genes: WP_011667650.1

33. Acyl-[acyl-carrier-protein] synthetase (n-C14:0), EC 6.2.1.20
   Acyl carrier protein + ATP + Tetradecanoate (n-C14:0) => AMP + Myristoyl-ACP (n-C14:0ACP) + Diphosphate  (cytosol)

34. Acyl-[acyl-carrier-protein] synthetase  (n-C14:1), EC 6.2.1.20
   Acyl carrier protein + ATP + Tetradecenoate (n-C14:1) => AMP + Diphosphate + Cis-tetradec-7-enoyl-[acyl-carrier protein] (n-C14:1)  (cytosol)

35. 3-oxoacyl-[acyl-carrier-protein] synthase (n-C16:1), EC 2.3.1.41
   H+ + Malonyl-[acyl-carrier protein] + Cis-tetradec-7-enoyl-[acyl-carrier protein] (n-C14:1) => 3-oxo-cis-palm-9-eoyl-[acyl-carrier protein] + Acyl carrier protein + CO2  (cytosol)
   Genes: WP_011667656.1 or WP_011667660.1

36. 3-oxoacyl-[acyl-carrier-protein] reductase (n-C16:1), EC 1.1.1.100
   3-oxo-cis-palm-9-eoyl-[acyl-carrier protein] + H+ + NADPH => (R)-3-hydroxy-cis-palm-9-eoyl-[acyl-carrier protein] + NADP+  (cytosol)
   Genes: DQN51_RS05355 [WP_011667657_1] or WP_011667914.1 or WP_011668877.1

37. 3-hydroxyacyl-[acyl-carrier-protein] dehydratase (n-C16:1), EC 4.2.1.61
   (R)-3-hydroxy-cis-palm-9-eoyl-[acyl-carrier protein] => H2O + Trans-3-cis-9-palmitoleoyl-[acyl-carrier protein]  (cytosol)
   Genes: WP_011667662.1

38. Enoyl-[acyl-carrier-protein] reductase (NADH) (n-C16:1), EC 1.3.1.9
   H+ + NADH + Trans-3-cis-9-palmitoleoyl-[acyl-carrier protein] => Cis-hexadec-9-enoyl-[acyl-carrier protein] (n-C16:1) + NAD+  (cytosol)
   Genes: WP_011667650.1

39. 3-oxoacyl-[acyl-carrier-protein] synthase (n-C18:1), EC 2.3.1.179
   H+ + Cis-hexadec-9-enoyl-[acyl-carrier protein] (n-C16:1) + Malonyl-[acyl-carrier protein] => 3-oxo-cis-vacc-11-enoyl-[acyl-carrier protein] + Acyl carrier protein + CO2  (cytosol)
   Genes: WP_011667656.1 or WP_011667660.1

40. 3-oxoacyl-[acyl-carrier-protein] reductase (n-C18:1), EC 1.1.1.100
   3-oxo-cis-vacc-11-enoyl-[acyl-carrier protein] + H+ + NADPH => (R)-3-hydroxy-cis-vacc-11-enoyl-[acyl-carrier protein] + NADP+  (cytosol)
   Genes: DQN51_RS05355 [WP_011667657_1] or WP_011667914.1 or WP_011668877.1

41. 3-hydroxyacyl-[acyl-carrier-protein] dehydratase (n-C18:1), EC 4.2.1.61
   (R)-3-hydroxy-cis-vacc-11-enoyl-[acyl-carrier protein] => H2O + Trans-3-cis-11-vacceoyl-[acyl-carrier protein]  (cytosol)
   Genes: WP_011667662.1

42. Enoyl-[acyl-carrier-protein] reductase (NADH) (n-C18:1), EC 1.3.1.9
   H+ + NADH + Trans-3-cis-11-vacceoyl-[acyl-carrier protein] => NAD+ + Cis-octadec-11-enoyl-[acyl-carrier protein] (n-C18:1)  (cytosol)
   Genes: WP_011667650.1

43. Enoyl-[acyl-carrier-protein] reductase (NADPH) (n-C18:1), EC 1.3.1.10
   H+ + NADPH + Trans-3-cis-11-vacceoyl-[acyl-carrier protein] => NADP+ + Cis-octadec-11-enoyl-[acyl-carrier protein] (n-C18:1)  (cytosol)
   Genes: WP_011667650.1

44. Acyl-[acyl-carrier-protein] synthetase  (n-C16:0), EC 6.2.1.20
   Acyl carrier protein + ATP + Hexadecanoate (n-C16:0) => AMP + Palmitoyl-ACP (n-C16:0ACP) + Diphosphate  (cytosol)

45. Acyl-[acyl-carrier-protein] synthetase  (n-C16:1)
   Acyl carrier protein + ATP + Hexadecenoate (n-C16:1) => AMP + Cis-hexadec-9-enoyl-[acyl-carrier protein] (n-C16:1) + Diphosphate  (cytosol)

46. Acyl-[acyl-carrier-protein] synthetase  (n-C18:1)
   Acyl carrier protein + ATP + Octadecenoate (n-C18:1) => AMP + Cis-octadec-11-enoyl-[acyl-carrier protein] (n-C18:1) + Diphosphate  (cytosol)

47. Acyl-[acyl-carrier-protein] synthetase  (n-C18:0), EC 6.2.1.20
   Acyl carrier protein + ATP + Octadecanoate (n-C18:0) => AMP + Octadecanoyl-ACP (n-C18:0ACP) + Diphosphate  (cytosol)

48. Acyl-[acyl-carrier-protein] synthetase  (n-C12:0), EC 6.2.1.
   Acyl carrier protein + ATP + Dodecanoate (n-C12:0) => AMP + Dodecanoyl-ACP (n-C12:0ACP) + Diphosphate  (cytosol)

49. Enoyl-[acyl-carrier-protein] reductase (NADPH) (n-C16:1), EC 1.3.1.10
   H+ + NADPH + Trans-3-cis-9-palmitoleoyl-[acyl-carrier protein] => Cis-hexadec-9-enoyl-[acyl-carrier protein] (n-C16:1) + NADP+  (cytosol)
   Genes: WP_011667650.1

50. Enoyl-[acyl-carrier-protein] reductase (NADPH) (n-C16:0), EC 1.3.1.10
   H+ + NADPH + Trans-Hexadec-2-enoyl-[acyl-carrier protein] => NADP+ + Palmitoyl-ACP (n-C16:0ACP)  (cytosol)
   Genes: WP_011667650.1

51. Enoyl-[acyl-carrier-protein] reductase (NADPH) (n-C14:0), EC 2.3.1.86
   H+ + NADPH + Trans-Tetradec-2-enoyl-[acyl-carrier protein] => Myristoyl-ACP (n-C14:0ACP) + NADP+  (cytosol)
   Genes: WP_011667650.1

52. Enoyl-[acyl-carrier-protein] reductase (NADPH) (n-C12:0), EC 2.3.1.86
   H+ + NADPH + Trans-Dodec-2-enoyl-[acyl-carrier protein] => Dodecanoyl-ACP (n-C12:0ACP) + NADP+  (cytosol)
   Genes: WP_011667650.1

53. Enoyl-[acyl-carrier-protein] reductase (NADPH) (n-C10:0), EC 2.3.1.86
   H+ + NADPH + Trans-Dec-2-enoyl-[acyl-carrier protein] => Decanoyl-ACP (n-C10:0ACP) + NADP+  (cytosol)
   Genes: WP_011667650.1

54. Trans-2-decenoyl-ACP isomerase
   Trans-Dec-2-enoyl-[acyl-carrier protein] <=> Cis-dec-3-enoyl-[acyl-carrier protein] (n-C10:1)  (cytosol)

55. 3-oxoacyl-[acyl-carrier-protein] synthase (n-C12:1), EC 2.3.1.41
   Cis-dec-3-enoyl-[acyl-carrier protein] (n-C10:1) + H+ + Malonyl-[acyl-carrier protein] => 3-oxo-cis-dodec-5-enoyl-[acyl-carrier protein] + Acyl carrier protein + CO2  (cytosol)
   Genes: WP_011667656.1 or WP_011667660.1

56. 3-oxoacyl-[acyl-carrier-protein] reductase (n-C12:1), EC 1.1.1.100
   3-oxo-cis-dodec-5-enoyl-[acyl-carrier protein] + H+ + NADPH => (R)-3-hydroxy-cis-dodec-5-enoyl-[acyl-carrier protein] + NADP+  (cytosol)
   Genes: DQN51_RS05355 [WP_011667657_1] or WP_011667914.1 or WP_011668877.1

57. 3-hydroxyacyl-[acyl-carrier-protein] dehydratase (n-C12:1), EC 4.2.1.61
   (R)-3-hydroxy-cis-dodec-5-enoyl-[acyl-carrier protein] => H2O + Trans-3-cis-5-dodecenoyl-[acyl-carrier protein]  (cytosol)
   Genes: WP_011667662.1

58. Enoyl-[acyl-carrier-protein] reductase (NADH) (n-C12:1), EC 1.3.1.9
   H+ + NADH + Trans-3-cis-5-dodecenoyl-[acyl-carrier protein] => Cis-dodec-5-enoyl-[acyl-carrier protein] (n-C12:1) + NAD+  (cytosol)
   Genes: WP_011667650.1

59. 3-oxoacyl-[acyl-carrier-protein] synthase (n-C14:1), EC 2.3.1.41
   Cis-dodec-5-enoyl-[acyl-carrier protein] (n-C12:1) + H+ + Malonyl-[acyl-carrier protein] => 3-oxo-cis-myristol-7-eoyl-[acyl-carrier protein] + Acyl carrier protein + CO2  (cytosol)
   Genes: WP_011667656.1 or WP_011667660.1

60. 3-oxoacyl-[acyl-carrier-protein] reductase (n-C14:1), EC 1.1.1.100
   3-oxo-cis-myristol-7-eoyl-[acyl-carrier protein] + H+ + NADPH => (R)-3-hydroxy-cis-myristol-7-eoyl-[acyl-carrier protein] + NADP+  (cytosol)
   Genes: DQN51_RS05355 [WP_011667657_1] or WP_011667914.1 or WP_011668877.1

61. 3-hydroxyacyl-[acyl-carrier-protein] dehydratase (n-C14:1), EC 4.2.1.61
   (R)-3-hydroxy-cis-myristol-7-eoyl-[acyl-carrier protein] => H2O + Trans-3-cis-7-myristoleoyl-[acyl-carrier protein]  (cytosol)
   Genes: WP_011667662.1

62. Enoyl-[acyl-carrier-protein] reductase (NADH) (n-C14:1), EC 1.3.1.9
   H+ + NADH + Trans-3-cis-7-myristoleoyl-[acyl-carrier protein] => NAD+ + Cis-tetradec-7-enoyl-[acyl-carrier protein] (n-C14:1)  (cytosol)
   Genes: WP_011667650.1

63. Enoyl-[acyl-carrier-protein] reductase (NADPH) (n-C14:1), EC 1.3.1.10
   H+ + NADPH + Trans-3-cis-7-myristoleoyl-[acyl-carrier protein] => NADP+ + Cis-tetradec-7-enoyl-[acyl-carrier protein] (n-C14:1)  (cytosol)
   Genes: WP_011667650.1

64. Enoyl-[acyl-carrier-protein] reductase (NADPH) (n-C12:1), EC 1.3.1.10
   H+ + NADPH + Trans-3-cis-5-dodecenoyl-[acyl-carrier protein] => Cis-dodec-5-enoyl-[acyl-carrier protein] (n-C12:1) + NADP+  (cytosol)
   Genes: WP_011667650.1

65. Enoyl-[acyl-carrier-protein] reductase (NADPH) (n-C8:0), EC 2.3.1.86
   H+ + NADPH + Trans-Oct-2-enoyl-[acyl-carrier protein] => NADP+ + Octanoyl-ACP (n-C8:0ACP)  (cytosol)
   Genes: WP_011667650.1

66. Enoyl-[acyl-carrier-protein] reductase (NADPH) (n-C6:0), EC 2.3.1.86
   H+ + NADPH + Trans-Hex-2-enoyl-[acyl-carrier protein] => Hexanoyl-ACP (n-C6:0ACP) + NADP+  (cytosol)
   Genes: WP_011667650.1

67. Enoyl-[acyl-carrier-protein] reductase (NADPH) (n-C4:0), EC 2.3.1.86
   But-2-enoyl-[acyl-carrier protein] + H+ + NADPH => Butyryl-ACP (n-C4:0ACP) + NADP+  (cytosol)
   Genes: WP_011667650.1

68. D-alanine-D-alanine ligase (reversible), EC 6.3.2.4
   2 D-Alanine + ATP <=> ADP + D-Alanyl-D-alanine + H+ + Phosphate  (cytosol)
   Genes: WP_011668137.1

69. UDP-N-acetylmuramoyl-L-alanyl-D-glutamyl-meso-2,6-diaminopimeloyl-D-alanyl-D-alanine synthetase, EC 6.3.2.10
   D-Alanyl-D-alanine + ATP + UDP-N-acetylmuramoyl-L-alanyl-D-gamma-glutamyl-meso-2,6-diaminopimelate => ADP + H+ + Phosphate + UDP-N-acetylmuramoyl-L-alanyl-D-glutamyl-meso-2,6-diaminopimeloyl-D-alanyl-D-alanine  (cytosol)
   Genes: WP_011667287.1

70. Phospho-N-acetylmuramoyl-pentapeptide-transferase (meso-2,6-diaminopimelate), EC 2.7.8.13
   Undecaprenyl phosphate + UDP-N-acetylmuramoyl-L-alanyl-D-glutamyl-meso-2,6-diaminopimeloyl-D-alanyl-D-alanine => Undecaprenyl-diphospho-N-acetylmuramoyl-L-alanyl-D-glutamyl-meso-2,6-diaminopimeloyl-D-alanyl-D-alanine + UMP  (cytosol)
   Genes: WP_024526745.1

71. UDP-N-acetylglucosamine-N-acetylmuramyl-(pentapeptide)pyrophosphoryl-undecaprenol N-acetylglucosamine transferase, EC 2.4.1.227
   UDP-N-acetyl-D-glucosamine + Undecaprenyl-diphospho-N-acetylmuramoyl-L-alanyl-D-glutamyl-meso-2,6-diaminopimeloyl-D-alanyl-D-alanine => H+ + Undecaprenyl-diphospho-N-acetylmuramoyl-(N-acetylglucosamine)-L-ala-D-glu-meso-2,6-diaminopimeloyl-D-ala-D-ala + UDP  (cytosol)
   Genes: WP_011668175.1

72. Ethanolamine ammonia-lyase, EC 4.3.1.7
   Ethanolamine => Acetaldehyde + Ammonium  (cytosol)

73. Fatty-acid-CoA thioesterase (hexadecanoate), EC 3.1.2.22
   H2O + Palmitoyl-CoA (n-C16:0CoA) => CoA + H+ + Hexadecanoate (n-C16:0)  (cytosol)
   Genes: WP_015474599.1

74. Fatty-acid-CoA ligase (tetradecanoate transport via vectoral Co-A coupling)
   ATP [cytosol] + CoA [cytosol] + H+ [periplasm] + Tetradecanoate (n-C14:0) [periplasm] => AMP [cytosol] + H+ [cytosol] + Diphosphate [cytosol] + Tetradecanoyl-CoA (n-C14:0CoA) [cytosol]

75. Fatty-acid-CoA thioesterase (tetradecanoate), EC 3.1.2.2
   H2O + Tetradecanoyl-CoA (n-C14:0CoA) => CoA + H+ + Tetradecanoate (n-C14:0)  (cytosol)
   Genes: WP_015474599.1

76. Fatty-acid-CoA ligase (tetradecenoate transport via vectoral Co-A coupling)
   ATP [cytosol] + CoA [cytosol] + H+ [periplasm] + Tetradecenoate (n-C14:1) [periplasm] => AMP [cytosol] + H+ [cytosol] + Diphosphate [cytosol] + Tetradecenoyl-CoA (n-C14:1CoA) [cytosol]

77. Fatty-acid-CoA thioesterase (tetradecenoate)
   H2O + Tetradecenoyl-CoA (n-C14:1CoA) => CoA + H+ + Tetradecenoate (n-C14:1)  (cytosol)

78. Glucosamine-1-phosphate N-acetyltransferase, EC 2.3.1.157
   Acetyl-CoA + D-Glucosamine 1-phosphate => N-Acetyl-D-glucosamine 1-phosphate + CoA + H+  (cytosol)
   Genes: WP_011667259.1

79. UDP-N-acetylglucosamine diphosphorylase, EC 2.7.7.23
   N-Acetyl-D-glucosamine 1-phosphate + H+ + UTP => Diphosphate + UDP-N-acetyl-D-glucosamine  (cytosol)
   Genes: WP_011667259.1

80. UDP-N-acetylglucosamine 1-carboxyvinyltransferase, EC 2.5.1.7
   Phosphoenolpyruvate + UDP-N-acetyl-D-glucosamine => Phosphate + UDP-N-acetyl-3-O-(1-carboxyvinyl)-D-glucosamine  (cytosol)
   Genes: WP_011667278.1 or WP_011668145.1

81. UDP-N-acetylenolpyruvoylglucosamine reductase, EC 1.3.1.98
   H+ + NADPH + UDP-N-acetyl-3-O-(1-carboxyvinyl)-D-glucosamine => NADP+ + UDP-N-acetylmuramate  (cytosol)
   Genes: WP_011667456.1

82. UDP-N-acetylmuramoyl-L-alanine synthetase, EC 6.3.2.8
   L-Alanine + ATP + UDP-N-acetylmuramate => ADP + H+ + Phosphate + UDP-N-acetylmuramoyl-L-alanine  (cytosol)
   Genes: murC [WP_011667810_1]

83. UDP-N-acetylmuramoyl-L-alanyl-D-glutamate synthetase, EC 6.3.2.9
   ATP + D-Glutamate + UDP-N-acetylmuramoyl-L-alanine => ADP + H+ + Phosphate + UDP-N-acetylmuramoyl-L-alanyl-D-glutamate  (cytosol)
   Genes: WP_011668176.1

84. UDP-N-acetylmuramoyl-L-alanyl-D-glutamyl-meso-2,6-diaminopimelate synthetase, EC 6.3.2.13
   Meso-2,6-Diaminoheptanedioate + ATP + UDP-N-acetylmuramoyl-L-alanyl-D-glutamate => ADP + H+ + Phosphate + UDP-N-acetylmuramoyl-L-alanyl-D-gamma-glutamyl-meso-2,6-diaminopimelate  (cytosol)
   Genes: WP_011666883.1 or DQN51_RS03910 [WP_011668161_1]

85. UTP-glucose-1-phosphate uridylyltransferase (irreversible), EC 2.7.7.9
   D-Glucose 1-phosphate + H+ + UTP => Diphosphate + UDPglucose  (cytosol)
   Genes: WP_011667421.1

86. UDPglucose 6-dehydrogenase, EC 1.1.1.22
   H2O + 2 NAD+ + UDPglucose => 3 H+ + 2 NADH + UDP-D-glucuronate  (cytosol)

87. Glutamine-fructose-6-phosphate transaminase, EC 2.6.1.16
   D-Fructose 6-phosphate + L-Glutamine => D-Glucosamine 6-phosphate + L-Glutamate  (cytosol)
   Genes: WP_011667462.1

88. Phosphoglucosamine mutase, EC 5.4.2.10
   D-Glucosamine 1-phosphate <=> D-Glucosamine 6-phosphate  (cytosol)
   Genes: WP_011667461.1

89. Glutamate racemase, EC 5.1.1.3
   D-Glutamate <=> L-Glutamate  (cytosol)
   Genes: WP_011667950.1

90. Murein D,D-carboxypeptidase (murein5p3p) (periplasm), EC 3.4.16.4
   H2O + Two linked disacharide pentapeptide and tripeptide murein units (uncrosslinked, middle of chain) => D-Alanine + Two linked disacharide tetrapeptide and tripeptide murein units (uncrosslinked, middle of chain)  (extracellular space)
   Genes: WP_011667065.1

91. Myo-inositol 1-phosphatase, EC 3.1.3.25
   H2O + 1D-myo-Inositol 1-phosphate => Myo-Inositol + Phosphate  (cytosol)
   Genes: WP_011668075.1

92. Murein polymerizing transglycosylase
   2 Undecaprenyl-diphospho-N-acetylmuramoyl-(N-acetylglucosamine)-L-ala-D-glu-meso-2,6-diaminopimeloyl-D-ala-D-ala => 2 H+ + Two linked disacharide pentapeptide murein units (uncrosslinked, middle of chain) + 2 Undecaprenyl diphosphate  (extracellular space)
   Genes: WP_011668214.1

93. Murein crosslinking transpeptidase 1A:(A2pm->D-ala) (periplasm)
   Two linked disacharide pentapeptide murein units (uncrosslinked, middle of chain) => D-Alanine + Two disacharide linked murein units, pentapeptide crosslinked tetrapeptide (A2pm->D-ala) (middle of chain)  (extracellular space)
   Genes: WP_011668214.1

94. Murein D,D-carboxypeptidase (murein5px4p) (periplasm), EC 3.4.16.4
   H2O + Two disacharide linked murein units, pentapeptide crosslinked tetrapeptide (A2pm->D-ala) (middle of chain) => D-Alanine + Two disacharide linked murein units, tetrapeptide corsslinked tetrapeptide (A2pm->D-ala) (middle of chain)  (extracellular space)
   Genes: WP_011667065.1

95. Murein crosslinking transpeptidase 1B:(A2pm->A2pm) (periplasm)
   Two linked disacharide pentapeptide murein units (uncrosslinked, middle of chain) => D-Alanyl-D-alanine + Two disacharide linked murein units, pentapeptide corsslinked tripeptide (A2pm->A2pm) (middle of chain)  (extracellular space)
   Genes: WP_011668214.1

96. Murein D,D-carboxypeptidase (murein5p5p) (periplasm), EC 3.4.16.4
   H2O + Two linked disacharide pentapeptide murein units (uncrosslinked, middle of chain) => D-Alanine + Two linked disacharide pentapeptide and tetrapeptide murein units (uncrosslinked, middle of chain)  (extracellular space)
   Genes: WP_011667065.1

97. Murein D,D-carboxypeptidase (murein5p4p) (periplasm), EC 3.4.16.4
   H2O + Two linked disacharide pentapeptide and tetrapeptide murein units (uncrosslinked, middle of chain) => D-Alanine + Two linked disacharide tetrapeptide murein units (uncrosslinked, middle of chain)  (extracellular space)
   Genes: WP_011667065.1

98. Murein polymerizing transglycosylase 2 (three linked units)
   Two linked disacharide pentapeptide murein units (uncrosslinked, middle of chain) + Undecaprenyl-diphospho-N-acetylmuramoyl-(N-acetylglucosamine)-L-ala-D-glu-meso-2,6-diaminopimeloyl-D-ala-D-ala => H+ + Three linked disacharide pentapeptide murein units (uncrosslinked, middle of chain) + Undecaprenyl diphosphate  (extracellular space)
   Genes: WP_011668214.1

99. Murein crosslinking transpeptidase 1A:(A2pm->D-ala) (periplasm)
   Three linked disacharide pentapeptide murein units (uncrosslinked, middle of chain) => 2 D-Alanine + Three disacharide linked murein units (pentapeptide crosslinked tetrapeptide (A2pm->D-ala) tetrapeptide corsslinked tetrapeptide (A2pm->D-ala)) (middle of chain)  (extracellular space)
   Genes: WP_011668214.1

100. Murein D,D-carboxypeptidase (murein5px4px4p) (periplasm), EC 3.4.16.4
   H2O + Three disacharide linked murein units (pentapeptide crosslinked tetrapeptide (A2pm->D-ala) tetrapeptide corsslinked tetrapeptide (A2pm->D-ala)) (middle of chain) => D-Alanine + Three disacharide linked murein units (tetrapeptide crosslinked tetrapeptide (A2pm->D-ala) & tetrapeptide corsslinked tetrapeptide (A2pm->D-ala)) (middle of chain)  (extracellular space)
   Genes: WP_011667065.1

101. Undecaprenyl-diphosphatase
   H2O + Undecaprenyl diphosphate => H+ + Phosphate + Undecaprenyl phosphate  (cytosol)

Genes: WP_011667662.1, DQN51_RS05355, WP_011667914.1, WP_011668877.1, WP_011667656.1, WP_011667660.1, WP_011668137.1, WP_011667650.1, WP_015474599.1, WP_011667259.1, WP_011667421.1, WP_011667462.1, WP_011667950.1, WP_011668214.1, WP_011667065.1, WP_011668075.1, WP_024526745.1, WP_011667461.1, WP_011666883.1, DQN51_RS03910, WP_011667278.1, WP_011668145.1, WP_011668175.1, WP_011668176.1, murC, WP_011667456.1, WP_011667287.1

Subsystem: Cell Envelope Biosynthesis